AGORA2 Escherichia coli KTE58: Phenylpropanoid biosynthesis
Organism: Escherichia coli KTE58
4 reactions and 2 genes.

reaction | equation | compartment | EC | gene rule | PMID
Coniferyl aldehyde:NADP oxidoreductase | Coniferaldehyde + H2O + NADP+ ⇌ Ferulate + 2 H+ + NADPH | cytosol | - | WP_000173201.1 or A1SO_RS15170 | -
Coniferyl aldehyde:NAD oxidoreductase | Coniferaldehyde + H2O + NAD+ ⇌ Ferulate + 2 H+ + NADH | cytosol | - | A1SO_RS15170 or WP_000173201.1 | -
sinapoyl aldehyde:NADP oxidoreductase | H2O + NADP+ + Sinapaldehyde ⇌ 2 H+ + NADPH + Sinapate | cytosol | - | A1SO_RS15170 or WP_000173201.1 | -
sinapoyl aldehyde:NAD oxidoreductase | H2O + NAD+ + Sinapaldehyde ⇌ 2 H+ + NADH + Sinapate | cytosol | - | A1SO_RS15170 or WP_000173201.1 | -

Genes: WP_000173201.1, A1SO_RS15170